# Teichoic acid biosynthesis - Blattabacterium sp. DPU
KEGG pathway blad00552
Organism: Blattabacterium sp. DPU (Prokaryotes > Bacteria > Bacteroidota > Blattabacterium)
The steps and any description are KEGG's general ones. This genome's genes are matched to them by orthology.
Class: Metabolism > Glycan biosynthesis and metabolism

Reactions
* di-trans,poly-cis-Undecaprenyl diphosphate => di-trans,poly-cis-Undecaprenyl phosphate. di-trans,poly-cis-Undecaprenyl diphosphate + H2O <=> di-trans,poly-cis-Undecaprenyl phosphate + Orthophosphate (R05627, EC 3.6.1.27). Catalysed by undecaprenyl-diphosphatase: G9C01_02080.
